Plant polysaccharide degradation in Lachnospiraceae bacterium sp. 8_1_57FAA
Subsystem of AGORA 1.03 Lachnospiraceae bacterium sp. 8_1_57FAA, a genome-scale metabolic model of Lachnospiraceae bacterium sp. 8_1_57FAA. It holds 5 reactions and 3 genes.

1. Alpha-galactosidase (EC 3.2.1.22)
   H2O + mannotriose (beta-1,4) <-> D-Galactose + Melibiose  (cytosol)
   Genes: 665951.3.peg.2037 or 665951.3.peg.811

2. a-galactosidase (stachyose)
   H2O + Stachyose <-> D-Galactose + Raffinose  (cytosol)
   Genes: 665951.3.peg.2037 or 665951.3.peg.811

3. Raffinose galactohydrolase, EC 3.2.1, 3.2.1.22
   H2O + Raffinose -> D-Galactose + Sucrose  (cytosol)
   Genes: 665951.3.peg.2037 or 665951.3.peg.811

4. sucrose hydrolyzing enzyme, EC 2.4.1.10, 2.4.1.4, 2.4.1.9
   H2O + Sucrose -> D-Fructose + D-glucose  (cytosol)
   Genes: 665951.3.peg.623

5. a-galactosidase (melibiose), EC 3.2.1.22
   H2O + Melibiose -> D-Galactose + D-glucose  (cytosol)
   Genes: 665951.3.peg.2037 or 665951.3.peg.811